AGORA2 Enterococcus faecalis UAA409: Vitamin B2 metabolism
Organism: Enterococcus faecalis UAA409
5 reactions and 5 genes.

1. Ferroxidase, EC 1.16.3.1
   4 Fe2+ + 4 H+ + O2 => 4 Fe3+ + 2 H2O  (cytosol)
   Genes: UIU_RS03850

2. GTP diphosphokinase, EC 2.7.6.5
   ATP + GTP => AMP + Guanosine 3-diphosphate 5-triphosphate + H+  (cytosol)
   Genes: UIU_RS11845 or UIU_RS14350

3. pyrimidine phosphatase, EC 3.1.3.-
   5-Amino-6-(5-phosphoribitylamino)uracil + H2O => 4-(1-D-Ribitylamino)-5-aminouracil + phosphate  (cytosol)
   Genes: 1158637.3.792.peg

4. Riboflavin Kinase, EC 2.7.1.26
   ATP + Riboflavin => ADP + FMN + H+  (cytosol)
   Genes: 1158637.3.1037_17_19.peg

5. FMN Adenylyltransferase, EC 2.7.7.2
   ATP + FMN + H+ => FAD + Diphosphate  (cytosol)
   Genes: 1158637.3.1037_17_19.peg

Genes: UIU_RS03850, 1158637.3.1037_17_19.peg, UIU_RS11845, UIU_RS14350, 1158637.3.792.peg